Pathway: One carbon pool by folate - Bacillus cereus ATCC 14579
KEGG pathway bce00670
Organism: Bacillus cereus ATCC 14579 (Prokaryotes > Bacteria > Bacilli > Bacillus)
Projected from a reference pathway through KEGG orthologs, so not all of it need apply to this organism.
Class: Metabolism > Metabolism of cofactors and vitamins

## C1-unit interconversion, prokaryotes (module M00140, complete in this genome)
Step 1: Tetrahydrofolate <=> 5,10-Methylenetetrahydrofolate. 5,10-Methylenetetrahydrofolate + Glycine + H2O <=> Tetrahydrofolate + L-Serine (R00945, EC 2.1.2.1). Catalysed by glycine hydroxymethyltransferase: BC5316.
Step 2: 5,10-Methylenetetrahydrofolate <=> 5,10-Methenyltetrahydrofolate. 5,10-Methylenetetrahydrofolate + NADP+ <=> 5,10-Methenyltetrahydrofolate + NADPH (R01220, EC 1.5.1.5). Catalysed by methylenetetrahydrofolate dehydrogenase (NADP+) / methenyltetrahydrofolate cyclohydrolase: BC4180.
Step 3: 5,10-Methenyltetrahydrofolate <=> 10-Formyltetrahydrofolate. 5,10-Methenyltetrahydrofolate + H2O <=> 10-Formyltetrahydrofolate + H+ (R01655, EC 3.5.4.9). Catalysed by methylenetetrahydrofolate dehydrogenase (NADP+) / methenyltetrahydrofolate cyclohydrolase: BC4180.
Step 4: 10-Formyltetrahydrofolate <=> Tetrahydrofolate. Tetrahydrofolate + Formate + ATP <=> ADP + Orthophosphate + 10-Formyltetrahydrofolate (R00943, EC 6.3.4.3). Catalysed by formate--tetrahydrofolate ligase: BC2101.

## Further reactions
L-Cystathionine => L-Cysteine. L-Cystathionine + H2O <=> L-Cysteine + Ammonia + 2-Oxobutanoate (R01001, EC 4.4.1.1). Catalysed by cystathionine gamma-lyase / homocysteine desulfhydrase: BC4366.
L-Methionine => S-Adenosyl-L-methionine. Orthophosphate + Diphosphate + S-Adenosyl-L-methionine <=> ATP + L-Methionine + H2O (R00177, EC 2.5.1.6). Catalysed by S-adenosylmethionine synthetase: BC4761.
5-Methyltetrahydrofolate <=> Tetrahydrofolate. 5-Methyltetrahydrofolate + L-Homocysteine <=> Tetrahydrofolate + L-Methionine (R00946, EC 2.1.1.13). Catalysed by 5-methyltetrahydrofolate--homocysteine methyltransferase: BC4250; methionine synthase / methylenetetrahydrofolate reductase (NADH): BC4251.
Tetrahydrofolate <=> 5,10-Methylenetetrahydrofolate. [Protein]-S8-aminomethyldihydrolipoyllysine + Tetrahydrofolate <=> Dihydrolipoylprotein + 5,10-Methylenetetrahydrofolate + Ammonia (R04125, EC 2.1.2.10). Catalysed by glycine cleavage system T protein (aminomethyltransferase): BC4226.
5,10-Methylenetetrahydrofolate <=> Dihydrofolate. dUMP + 5,10-Methylenetetrahydrofolate <=> Dihydrofolate + dTMP (R02101, EC 2.1.1.45). Catalysed by thymidylate synthase: BC2191.
Dihydrofolate <=> Tetrahydrofolate. Tetrahydrofolate + NAD+ <=> Dihydrofolate + NADH + H+ (R00936, EC 1.5.1.3). Catalysed by dihydrofolate reductase: BC2192.
Dihydrofolate <=> Tetrahydrofolate. Tetrahydrofolate + NADP+ <=> Dihydrofolate + NADPH + H+ (R00939, EC 1.5.1.3). Catalysed by dihydrofolate reductase: BC2192.
5,10-Methylenetetrahydrofolate => 5-Methyltetrahydrofolate. 5-Methyltetrahydrofolate + NAD+ <=> 5,10-Methylenetetrahydrofolate + NADH + H+ (R07168, EC 1.5.1.54). Catalysed by methionine synthase / methylenetetrahydrofolate reductase (NADH): BC4251.
5,10-Methenyltetrahydrofolate => Folinic acid. Folinic acid <=> 5,10-Methenyltetrahydrofolate + H2O (R02300, EC 2.1.2.10). Catalysed by glycine cleavage system T protein (aminomethyltransferase): BC4226.
Folinic acid => 5,10-Methenyltetrahydrofolate. ATP + Folinic acid + H+ <=> ADP + Orthophosphate + 5,10-Methenyltetrahydrofolate (R02301, EC 6.3.3.2). Catalysed by 5-formyltetrahydrofolate cyclo-ligase: BC4262.
5,10-Methenyltetrahydrofolate => Tetrahydrofolate. 5'-Phosphoribosylglycinamide + 5,10-Methenyltetrahydrofolate + H2O <=> 5'-Phosphoribosyl-N-formylglycinamide + Tetrahydrofolate (R04326, EC 2.1.2.2). Catalysed by phosphoribosylglycinamide formyltransferase 1: BC0332.
10-Formyltetrahydrofolate <=> Tetrahydrofolate. 10-Formyltetrahydrofolate + 5'-Phosphoribosylglycinamide <=> Tetrahydrofolate + 5'-Phosphoribosyl-N-formylglycinamide (R04325, EC 2.1.2.2). Catalysed by phosphoribosylglycinamide formyltransferase 1: BC0332.
10-Formyltetrahydrofolate <=> Tetrahydrofolate. 10-Formyltetrahydrofolate + 1-(5'-Phosphoribosyl)-5-amino-4-imidazolecarboxamide <=> Tetrahydrofolate + 1-(5'-Phosphoribosyl)-5-formamido-4-imidazolecarboxamide (R04560, EC 2.1.2.3). Catalysed by phosphoribosylaminoimidazolecarboxamide formyltransferase / IMP cyclohydrolase: BC0333.
Folate => Tetrahydrofolate. Tetrahydrofolate + 2 NAD+ <=> Folate + 2 NADH + 2 H+ (R00937, EC 1.5.1.3). Catalysed by dihydrofolate reductase: BC2192.
Folate => Tetrahydrofolate. Tetrahydrofolate + 2 NADP+ <=> Folate + 2 NADPH + 2 H+ (R00940, EC 1.5.1.3). Catalysed by dihydrofolate reductase: BC2192.
Folate <=> Dihydrofolate. Dihydrofolate + NAD+ <=> Folate + NADH + H+ (R02235, EC 1.5.1.3). Catalysed by dihydrofolate reductase: BC2192.
Folate <=> Dihydrofolate. Dihydrofolate + NADP+ <=> Folate + NADPH + H+ (R02236, EC 1.5.1.3). Catalysed by dihydrofolate reductase: BC2192.

## Other genes on the map
BC4225: Glycine dehydrogenase, decarboxylating [K00282; EC 1.4.4.2]
BC4224: Glycine dehydrogenase, decarboxylating [K00283; EC 1.4.4.2]
BC2776: Dihydrolipoamide dehydrogenase [K00382; EC 1.8.1.4]
BC3970: Dihydrolipoamide dehydrogenase [K00382; EC 1.8.1.4]
BC4160: Dihydrolipoamide dehydrogenase [K00382; EC 1.8.1.4]
BC4991: Glycine cleavage system H protein [K02437]

## Modules complete in this genome
Tetrahydrofolate biosynthesis, GTP => THF (M00126)
C1-unit interconversion, prokaryotes (M00140)
Glycine cleavage system (M00621)
